De Novo Triacylglycerol Biosynthesis TG(20:3(5Z,8Z,11Z)/18:3(9Z,12Z,15Z)/22:6(4Z,7Z,10Z,13Z,16Z,19Z)) (SMP0023323, PW024198)

Organism: Homo sapiens
Category: Metabolite Pathway / Metabolic

Reactions and transport
1. NADH + Dihydroxyacetone phosphate + Hydrogen Ion => NAD + Glycerol 3-phosphate; catalysed by Glycerol-3-phosphate dehydrogenase [NAD(+)], cytoplasmic (GPD1)
2. Meadoyl-CoA + Glycerol 3-phosphate => Coenzyme A + LPA(20:3(5Z,8Z,11Z)/0:0); catalysed by Glycerol-3-phosphate acyltransferase 1, mitochondrial (GPAM)
3. alpha-Linolenoyl-CoA + LPA(20:3(5Z,8Z,11Z)/0:0) => Coenzyme A + PA(20:3(5Z,8Z,11Z)/18:3(9Z,12Z,15Z)); catalysed by 1-acyl-sn-glycerol-3-phosphate acyltransferase alpha (AGPAT1)
4. Water + PA(20:3(5Z,8Z,11Z)/18:3(9Z,12Z,15Z)) => Phosphate + DG(20:3(5Z,8Z,11Z)/18:3(9Z,12Z,15Z)/0:0); catalysed by Phosphatidate phosphatase LPIN1 (LPIN1)
5. Docosahexaenoyl-CoA + DG(20:3(5Z,8Z,11Z)/18:3(9Z,12Z,15Z)/0:0) => Coenzyme A + TG(20:3(5Z,8Z,11Z)/18:3(9Z,12Z,15Z)/22:6(4Z,7Z,10Z,13Z,16Z,19Z)); catalysed by Diacylglycerol O-acyltransferase 1 (DGAT1)

Linked pathways
Glycolysis via Dihydroxyacetone phosphate

Proteins
Glycerol-3-phosphate acyltransferase 1, mitochondrial (GPAM, Q9HCL2); Glycerol-3-phosphate dehydrogenase [NAD(+)], cytoplasmic (GPD1, P21695); 1-acyl-sn-glycerol-3-phosphate acyltransferase alpha (AGPAT1, Q99943); Diacylglycerol O-acyltransferase 1 (DGAT1, O75907); Phosphatidate phosphatase LPIN1 (LPIN1, Q14693)

Metabolites
Coenzyme A; DG(20:3(5Z,8Z,11Z)/18:3(9Z,12Z,15Z)/0:0); Dihydroxyacetone phosphate; Docosahexaenoyl-CoA; Glycerol 3-phosphate; Hydrogen Ion; LPA(20:3(5Z,8Z,11Z)/0:0); Meadoyl-CoA; NAD; NADH; PA(20:3(5Z,8Z,11Z)/18:3(9Z,12Z,15Z)); Phosphate; TG(20:3(5Z,8Z,11Z)/18:3(9Z,12Z,15Z)/22:6(4Z,7Z,10Z,13Z,16Z,19Z)); Water; alpha-Linolenoyl-CoA

Description
A triglyceride (TG, triacylglycerol, TAG, or triacylglyceride) is an ester derived from glycerol and three fatty acids. Triglycerides are the main constituents of body fat in humans and other animals, as well as vegetable fat. They are also present in the blood to enable the bidirectional transference of adipose fat and blood glucose from the liver, and are a major component of human skin oils. (Wikipedia) De novo biosynthesis of triglycerides is also known as the phosphatidic acid pathway, and it is mainly associated with the liver and adipose tissue. All membrane-localized enzymes are coloured dark green in the image. First, dihydroxyacetone phosphate (or glycerone phosphate) from glycolysis is used by the cytosolic enzyme glycerol-3-phosphate dehydrogenase [NAD(+)] to synthesize sn-glycerol 3-phosphate. Second, the mitochondrial outer membrane enzyme glycerol-3-phosphate acyltransferase esterifies an acyl-group to the sn-1 position of sn-glycerol 3-phosphate to form 1-acyl-sn-glycerol 3-phosphate (lysophosphatidic acid or LPA). The next three steps are localized to the endoplasmic reticulum membrane. The enzyme 1-acyl-sn-glycerol-3-phosphate acyltransferase converts LPA into phosphatidic acid (1,2-diacyl-sn-glycerol 3-phosphate) by esterifying an acyl-group to the sn-2 position of the glycerol backbone. Next, magnesium-dependent phosphatidate phosphatase catalyzes the conversion of phosphatidic acid into diacylglycerol. Last, the enzyme diacylglycerol O-acyltransferase synthesizes triacylglycerol from diacylglycerol and a fatty acyl-CoA.

References
PMID 18238778, PMID 21873652, PMID 16214399, PMID 8944226, PMID 24549054, PMID 7772607, PMID 14702039, PMID 17974005